Salvage Pathway in Homo sapiens
Subsystem of starting_model (opencobra/cobratoolbox), a genome-scale metabolic model of Homo sapiens. It holds 3 reactions and 2 genes.

- Adenine + 5-Phospho-alpha-D-ribose 1-diphosphate -> AMP + Diphosphate in the cytosol. Adenine phosphoribosyltransferase (EC 2.4.2.7, 2.4.2.8), encoded by APRT.
- 5-Phospho-alpha-D-ribose 1-diphosphate + Guanine -> Diphosphate + GMP in the cytosol. Guanine phosphoribosyltransferase (EC 2.4.2.22, 2.4.2.7, 2.4.2.8), encoded by HPRT1.
- 5-Phospho-alpha-D-ribose 1-diphosphate + Hypoxanthine -> Diphosphate + IMP in the cytosol. Hypoxanthine phosphoribosyltransferase (Hypoxanthine) (EC 2.4.2.8), encoded by HPRT1.